One subsystem of 28037.232 (emmamglass/PATHGENN), a genome-scale metabolic model of Streptococcus mitis: 9 reactions and 8 genes.
The model file names no subsystems; reactions are grouped by the subsystem or pathway that their identifiers have in BiGG, VMH, KEGG or MetaCyc, so a group may be only a fragment of its pathway.
Gene identifiers with a prefix, such as spn:SP_0457, appear to be sequence matches in KEGG and can belong to other species.

1. Undecaprenyl-diphosphate phosphohydrolase, EC 3.6.1.27
   Bactoprenyl diphosphate + H2O => Phosphate + 2 H+ + Undecaprenylphosphate  (cytosol)
   Genes: spn:SP_0457 or std:SPPN_02885

2. Udpmurac(Oyl-L-Ala-D-Gamma-Glu-L-Lys-D-Ala-D-Ala):Undecaprenyl-Phosphate Phospho-N-Acetylmuramoyl-Pentapeptide-Transferase, EC 2.7.8.13
   Undecaprenylphosphate + UDPMurAc(oyl-L-Ala-D-gamma-Glu-L-Lys-D-Ala-D-Ala) <=> MurAc(oyl-L-Ala-D-gamma-Glu-L-Lys-D-Ala-D-Ala)-diphospho- undecaprenol + UMP  (cytosol)
   Genes: smb:smi_1766

3. Udp-N-Acetylmuramoyl-L-Alanyl-Gamma-D-Glutamyl-Meso-2,6-Diaminopimeloyl-D-Alanyl-D-Alanine:Undecaprenyl-Phosphate Phospho-N-Acetylmuramoyl-Pentapeptide-Transferase, EC 2.7.8.13
   Undecaprenylphosphate + UDP-N-acetylmuramoyl-L-alanyl-D-glutamyl-6-carboxy-L-lysyl-D-alanyl- D-alanine <=> Undecaprenyl-diphospho-N-acetylmuramoyl-L-alanyl-D-glutamyl-meso-2-6-diaminopimeloyl-D-alanyl-D-alanine + UMP  (cytosol)
   Genes: smb:smi_1766

4. Udp-N-Acetyl-D-Glucosamine:Undecaprenyl-Diphospho-N-Acetylmuramoyl-L-Alanyl-Gamma-D-Glutamyl-Meso-2,6-Diaminopimeloyl-D-Alanyl-D-Alanine 4-Beta-N-Acetylglucosaminlytransferase, EC 2.4.1.227
   Undecaprenyl-diphospho-N-acetylmuramoyl-L-alanyl-D-glutamyl-meso-2-6-diaminopimeloyl-D-alanyl-D-alanine + UDP-N-acetylglucosamine <=> Undecaprenyl-diphospho-N-acetylmuramoyl--N-acetylglucosamine-L-ala-D-glu-meso-2-6-diaminopimeloyl-D-ala-D-ala + UDP  (cytosol)
   Genes: sgw:D7D53_01785

5. Udp-N-Acetyl-D-Glucosamine:N-Acetyl-Alpha-D-Muramyl(Oyl-L-Ala-Gamma-D-Glu-L-Lys-D-Ala-D-Ala)-Diphosphoundecaprenol 4-Beta-N-Acetylglucosaminlytransferase, EC 2.4.1.227
   UDP-N-acetylglucosamine + MurAc(oyl-L-Ala-D-gamma-Glu-L-Lys-D-Ala-D-Ala)-diphospho- undecaprenol <=> Undecaprenyl-diphospho-N-acetylmuramoyl-(N-acetylglucosamine)-L-alanyl-gamma-D-glutamyl-L-lysyl-D-alanyl-D-alanine + UDP  (cytosol)
   Genes: sgw:D7D53_01785

6. Udp-N-Acetylmuramoyl-L-Alanyl-D-Glutamate:L-Lysine Gamma-Ligase (Adp-Forming), EC 6.3.2.7
   ATP + L-Lysine + UDP-N-acetylmuramoyl-L-alanyl-D-glutamate => UDP-N-acetylmuramoyl-L-alanyl-D-glutamyl-L-lysine + ADP + Phosphate + H+  (cytosol)
   Genes: spw:SPCG_1517

7. Udp-N-Acetylmuramoyl-L-Alanyl-D-Glutamyl-L-Lysine:Alanyl-D-Alanine Ligase (Adp-Forming), EC 6.3.2.10
   UDP-N-acetylmuramoyl-L-alanyl-D-glutamyl-L-lysine + ATP + Ala-Ala <=> UDP-N-acetylmuramoyl-L-alanyl-D-glutamyl-L-lysyl-D-alanyl-D-alanine + ADP + Phosphate + H+  (cytosol)
   Genes: stv:V470_02590 or slac:SKTS_14590 or halk:CUU95_12670

8. UDP-N-acetylmuramoyl-L-alanyl-D-glutamate:L-lysine ligase, EC 6.3.2.7
   ATP + L-Lysine + UDP-N-acetylmuramoyl-L-alanyl-D-glutamate => UDP-N-acetylmuramoyl-L-alanyl-gamma-D-glutamyl-L-lysine + ADP + Phosphate + H+  (cytosol)

9. UDP-N-acetylmuramoyl-L-alanyl-D-glutamyl-L-lysine:alanyl-D-alanine, EC 6.3.2.10
   ATP + Ala-Ala + UDP-N-acetylmuramoyl-L-alanyl-gamma-D-glutamyl-L-lysine => UDPMurAc(oyl-L-Ala-D-gamma-Glu-L-Lys-D-Ala-D-Ala) + ADP + Phosphate + H+  (cytosol)

Subsystem: Peptidoglycan biosynthesis